succinate to cytochrome bo oxidase electron transfer in an organism or community that the file does not name
Subsystem of GCA_030296915.1 (dienerlab/2026_strain_course), a genome-scale metabolic model of an organism or community that the file does not name. It holds 7 reactions.

- Fumarate + Menaquinol 8 -> Succinate + Menaquinone 8 in the cytosol. fumarate reductase (EC 1.3.5.1), no gene assigned.
- Succinate + Ubiquinone-8 -> Fumarate + Ubiquinol-8 in the cytosol. fumarate reductase complex (i.e. FRD, involved in anaerobic respiration, repressed in aerobic respiration) (EC 1.3.5.1), no gene assigned.
- Fumarate + 2-Demethylmenaquinol 8 -> Succinate + 2-Demethylmenaquinone 8 in the cytosol. fumarate reductase (EC 1.3.5.1), no gene assigned.
- Succinate + Ubiquinone-6 -> Fumarate + Ubiquinol-6 in the cytosol. Succinic dehydrogenase (EC 1.3.5.1), no gene assigned.
- Fumarate + Menaquinol6 -> Succinate + Menaquinone6 in the cytosol. fumarate reductase (EC 1.3.5.1), no gene assigned.
- Fumarate [cytosol] + mql7 [extracellular space] <-> Succinate [cytosol] + Menaquinone 7 [extracellular space]. succinate dehydrogenase (menaquinol 7:0 proton) (EC 1.3.5.1), no gene assigned.
- Fumarate [cytosol] + methymenaquinol 7 [extracellular space] -> Succinate [cytosol] + methylmenaquinone 7 [extracellular space]. succinate dehydrogenase (methylmenaquinol 7: 0proton) (EC 1.3.5.1), no gene assigned.